# Cardiolipin Biosynthesis CL(i-13:0/a-15:0/i-22:0/i-21:0)[rac] (PW430820)

Organism: Mus musculus
Category: Metabolic
Propagated by homology from PW370846

## Description
Cardiolipin (CL) is an important component of the inner mitochondrial membrane where it constitutes about 20% of the total lipid composition. It is essential for the optimal function of numerous enzymes that are involved in mitochondrial energy metabolism (Wikipedia). Cardiolipin biosynthesis occurs mainly in the mitochondria, but there also exists an alternative synthesis route for CDP-diacylglycerol that takes place in the endoplasmic reticulum. This second route may supplement this pathway. All membrane-localized enzymes are coloured dark green in the image. First, dihydroxyacetone phosphate (or glycerone phosphate) from glycolysis is used by the cytosolic enzyme glycerol-3-phosphate dehydrogenase [NAD(+)] to synthesize sn-glycerol 3-phosphate. Second, the mitochondrial outer membrane enzyme glycerol-3-phosphate acyltransferase esterifies an acyl-group to the sn-1 position of sn-glycerol 3-phosphate to form 1-acyl-sn-glycerol 3-phosphate (lysophosphatidic acid or LPA). Third, the enzyme 1-acyl-sn-glycerol-3-phosphate acyltransferase converts LPA into phosphatidic acid (PA or 1,2-diacyl-sn-glycerol 3-phosphate) by esterifying an acyl-group to the sn-2 position of the glycerol backbone. PA is then transferred to the inner mitochondrial membrane to continue cardiolipin synthesis. Fourth, magnesium-dependent phosphatidate cytidylyltransferase catalyzes the conversion of PA into CDP-diacylglycerol. Fifth, CDP-diacylglycerol--glycerol-3-phosphate 3-phosphatidyltransferase synthesizes phosphatidylglycerophosphate (PGP). Sixth, phosphatidylglycerophosphatase and protein-tyrosine phosphatase dephosphorylates PGP to form phosphatidylglycerol (PG). Last, cardiolipin synthase catalyzes the synthesis of cardiolipin by transferring a phosphatidyl group from a second CDP-diacylglycerol to PG. It requires a divalent metal cation cofactor.

## Reactions among these elements
1. Dihydroxyacetone phosphate + NADH => Glycerol 3-phosphate + NAD; catalyst: Glycerol-3-phosphate dehydrogenase [NAD(+)], cytoplasmic (Gpd1)
2. Isotridecanoyl-CoA + Glycerol 3-phosphate => Coenzyme A + LysoPA(i-13:0/0:0); catalyst: Glycerol-3-phosphate acyltransferase
3. LysoPA(i-13:0/0:0) + Anteisopentadecanoyl-CoA => PA(i-13:0/a-15:0) + Coenzyme A; catalyst: 1-Acyl-sn-glycerol-3-phosphate acyltransferase epsilon
4. Cytidine triphosphate + PA(i-13:0/a-15:0) => Pyrophosphate + CDP-DG(i-13:0/a-15:0); catalyst: Phosphatidate cytidylyltransferase 2
5. CDP-DG(i-13:0/a-15:0) + Glycerol 3-phosphate => PGP(i-13:0/a-15:0) + Cytidine monophosphate; catalyst: CDP-diacylglycerol--glycerol-3-phosphate 3-phosphatidyltransferase, mitochondrial

## Proteins
Glycerol-3-phosphate dehydrogenase [NAD(+)], cytoplasmic (Gpd1, P13707); Glycerol-3-phosphate dehydrogenase [NAD(+)], cytoplasmic (Gpd1, Q5DTS5); 1-Acyl-sn-glycerol-3-phosphate acyltransferase epsilon (Agpat5, Q9D1E8); 1-acyl-sn-glycerol-3-phosphate acyltransferase epsilon (Agpat5, Q8CGN6); Phosphatidate cytidylyltransferase 2 (Cds2, Q99L43); Phosphatidate cytidylyltransferase 2 (Cds2, Q6NSU1); CDP-diacylglycerol--glycerol-3-phosphate 3-phosphatidyltransferase, mitochondrial (Pgs1, Q8BHF7); CDP-diacylglycerol--glycerol-3-phosphate 3-phosphatidyltransferase, mitochondrial (Pgs1, Q8R4R7); Phosphatidylglycerophosphatase and protein-tyrosine phosphatase 1 (Ptpmt1, Q66GT5); Phosphatidylglycerophosphatase and protein-tyrosine phosphatase 1 (Ptpmt1, Q9D622); Glycerol-3-phosphate acyltransferase; Cardiolipin synthase

## Genes in the diagram
Gpam, Crls1

## Metabolites
Anteisopentadecanoyl-CoA; CDP-DG(i-13:0/a-15:0); CDP-DG(i-22:0/i-21:0); Coenzyme A; Cytidine monophosphate; Cytidine triphosphate; Dihydroxyacetone phosphate; Glycerol 3-phosphate; Hydrogen Ion; Isotridecanoyl-CoA; LysoPA(i-13:0/0:0); NAD; NADH; PA(i-13:0/a-15:0); PG(16:0/16:0); PGP(i-13:0/a-15:0); Phosphate; Pyrophosphate; Water